Aminoacyl-tRNA biosynthesis in Methylocystis bryophila
Subsystem of mbry_add_from_modelseed_1 (xinlia/BuildGEM), a genome-scale metabolic model of Methylocystis bryophila. It holds 20 reactions.
The model file names no subsystems; reactions are grouped by the subsystem or pathway that their identifiers have in BiGG, VMH, KEGG or MetaCyc, so a group may be only a fragment of its pathway.

1. L-Isoleucine:tRNA(Ile) ligase (AMP-forming), EC 6.1.1.5
   tRNA(Ile) + ATP + L-Isoleucine => L-Isoleucyl-tRNA(Ile) + PPi + AMP + H+  (cytosol)

2. L-Histidine:tRNA(His) ligase (AMP-forming), EC 6.1.1.21
   tRNA(His) + ATP + L-Histidine => L-Histidyl-tRNA(His) + PPi + AMP + H+  (cytosol)

3. L-Phenylalanine:tRNA(Ala) ligase (AMP-forming), EC 6.1.1.20
   tRNA(Phe) + ATP + L-Phenylalanine => L-Phenylalanyl-tRNA(Phe) + PPi + AMP + H+  (cytosol)

4. L-Arginine:tRNA(Arg) ligase (AMP-forming), EC 6.1.1.19
   tRNA(Arg) + ATP + L-Arginine => L-Arginyl-tRNA + PPi + AMP + H+  (cytosol)

5. L-Cysteine:tRNA(Cys) ligase (AMP-forming), EC 6.1.1.16
   tRNA(Cys) + ATP + L-Cysteine => L-Cysteinyl-tRNA(Cys) + PPi + AMP + H+  (cytosol)

6. Glycine:tRNA(Gly) ligase (AMP-forming), EC 6.1.1.14
   tRNA(Gly) + ATP + Glycine => Glycyl-tRNA(Gly) + PPi + AMP + H+  (cytosol)

7. L-Aspartate:tRNA(Asp) ligase (AMP-forming), EC 6.1.1.12, 6.1.1.23
   tRNA(Asp) + ATP + L-Aspartate => L-Aspartyl-tRNA(Asp) + PPi + AMP + H+  (cytosol)

8. L-Serine:tRNA(Ser) ligase (AMP-forming), EC 6.1.1.11
   tRNA(Ser) + ATP + L-Serine => L-Seryl-tRNA(Ser) + PPi + AMP + 2 H+  (cytosol)

9. L-Methionine:tRNAMet ligase (AMP-forming), EC 6.1.1.10
   ATP + L-Methionine + tRNA(Met) => PPi + AMP + H+ + L-Methionyl-tRNA  (cytosol)

10. L-Valine:tRNAVal ligase (AMP-forming), EC 6.1.1.9
   tRNA(Val) + ATP + L-Valine => L-Valyl-tRNA(Val) + PPi + AMP + H+  (cytosol)

11. L-Alanine:tRNA(Ala) ligase (AMP-forming), EC 6.1.1.7
   ATP + L-Alanine + tRNA(Ala) => PPi + AMP + H+ + L-Alanyl-tRNA  (cytosol)

12. L-Lysine:tRNALys ligase (AMP-forming), EC 6.1.1.6
   tRNA(Lys) + ATP + L-Lysine => L-Lysyl-tRNA + PPi + AMP  (cytosol)

13. L-Leucine:tRNA(Leu) ligase (AMP-forming), EC 6.1.1.4
   tRNA(Leu) + ATP + L-Leucine => L-Leucyl-tRNA + PPi + AMP + H+  (cytosol)

14. L-Threonine:tRNA(Thr) ligase (AMP-forming), EC 6.1.1.3
   tRNA(Thr) + ATP + L-Threonine => L-Threonyl-tRNA(Thr) + PPi + AMP + 2 H+  (cytosol)

15. L-Tryptophan -tRNA(Trp) ligase (AMP-forming), EC 6.1.1.2
   tRNA(Trp) + ATP + L-Tryptophan => L-Tryptophanyl-tRNA(Trp) + PPi + AMP + H+  (cytosol)

16. L-Tyrosine:tRNA(Tyr) ligase (AMP-forming), EC 6.1.1.1
   tRNA(Tyr) + ATP + L-Tyrosine => L-Tyrosyl-tRNA(Tyr) + PPi + AMP + H+  (cytosol)

17. L-Proline:tRNA(Pro) ligase (AMP-forming), EC 6.1.1.15
   tRNA(Pro) + ATP + L-Proline => L-Prolyl-tRNA(Pro) + PPi + AMP + 2 H+  (cytosol)

18. L-serine:tRNASec ligase (AMP-forming), EC 6.1.1.11
   tRNA(Sec) + ATP + L-Serine => L-Seryl-tRNA(Sec) + PPi + AMP  (cytosol)

19. Glu-tRNA(Gln):L-glutamine amido-ligase(ADP-forming), EC 6.3.5.7
   Glu-tRNA(Gln) + H2O + ATP + L-Glutamine => Gln-tRNA(Gln) + ADP + Phosphate + L-Glutamate + H+  (cytosol)

20. Asp-tRNA(Asn):L-glutamine amido-ligase (ADP-forming), EC 6.3.5.6
   Asn-tRNA(Asn) + ADP + Phosphate + L-Glutamate + 2 H+ => Asp-tRNA(Asn) + H2O + ATP + L-Glutamine  (cytosol)